Terpenoid backbone biosynthesis - Flagellimonas sp. HMM57
KEGG pathway flg00900
Organism: Flagellimonas sp. HMM57 (Prokaryotes > Bacteria > Bacteroidota > Flagellimonas)
Derived from the reference map by orthology, which does not show that the pathway is active here.
Class: Metabolism > Metabolism of terpenoids and polyketides

[C10-C20 isoprenoid biosynthesis, bacteria (module M00364, complete in this genome)]
(1) Dimethylallyl diphosphate + Isopentenyl diphosphate => Geranyl diphosphate. Dimethylallyl diphosphate + Isopentenyl diphosphate <=> Diphosphate + Geranyl diphosphate (R01658, EC 2.5.1.1). Catalysed by farnesyl diphosphate synthase: LV716_01285; geranylgeranyl diphosphate synthase, type II: LV716_06450.
(2) Geranyl diphosphate + Isopentenyl diphosphate => trans,trans-Farnesyl diphosphate. Geranyl diphosphate + Isopentenyl diphosphate <=> Diphosphate + trans,trans-Farnesyl diphosphate (R02003, EC 2.5.1.10). Catalysed by farnesyl diphosphate synthase: LV716_01285; geranylgeranyl diphosphate synthase, type II: LV716_06450.
(3) trans,trans-Farnesyl diphosphate + Isopentenyl diphosphate => Geranylgeranyl diphosphate. trans,trans-Farnesyl diphosphate + Isopentenyl diphosphate <=> Diphosphate + Geranylgeranyl diphosphate (R02061, EC 2.5.1.29). Catalysed by geranylgeranyl diphosphate synthase, type II: LV716_06450.

[C5 isoprenoid biosynthesis, mevalonate pathway (module M00095, partly present)]
(1) Acetyl-CoA <=> Acetoacetyl-CoA. 2 Acetyl-CoA <=> CoA + Acetoacetyl-CoA (R00238, EC 2.3.1.9). Catalysed by acetyl-CoA C-acetyltransferase: LV716_00305.
(2) Acetoacetyl-CoA + Acetyl-CoA => (S)-3-Hydroxy-3-methylglutaryl-CoA. Reaction R01978. No gene is listed for this step.
(3) (S)-3-Hydroxy-3-methylglutaryl-CoA => (R)-Mevalonate. Reaction R02082. No gene is listed for this step.
(4) (R)-Mevalonate => (R)-5-Phosphomevalonate. ATP + (R)-Mevalonate <=> ADP + (R)-5-Phosphomevalonate (R02245, EC 2.7.1.36). Catalysed by mevalonate kinase: LV716_10180.
(5) (R)-5-Phosphomevalonate => (R)-5-Diphosphomevalonate. Reaction R03245. No gene is listed for this step.
(6) (R)-5-Diphosphomevalonate => Isopentenyl diphosphate. ATP + (R)-5-Diphosphomevalonate <=> ADP + Orthophosphate + Isopentenyl diphosphate + CO2 (R01121, EC 4.1.1.33). Catalysed by diphosphomevalonate decarboxylase: LV716_10175.
(7) Isopentenyl diphosphate <=> Dimethylallyl diphosphate (R01123, EC 5.3.3.2). Catalysed by isopentenyl-diphosphate Delta-isomerase: idi (LV716_02020).

[Further reactions]
  (S)-3-Hydroxy-3-methylglutaryl-CoA <=> (R)-Mevalonate. (R)-Mevalonate + CoA + 2 NAD+ <=> (S)-3-Hydroxy-3-methylglutaryl-CoA + 2 NADH + 2 H+ (R02081, EC 1.1.1.88). Catalysed by hydroxymethylglutaryl-CoA reductase: LV716_10495.
  D-Glyceraldehyde 3-phosphate + Pyruvate <=> 1-Deoxy-D-xylulose 5-phosphate. Pyruvate + D-Glyceraldehyde 3-phosphate <=> 1-Deoxy-D-xylulose 5-phosphate + CO2 (R05636, EC 2.2.1.7). Catalysed by 1-deoxy-D-xylulose-5-phosphate synthase: dxs (LV716_06525).
  trans,trans-Farnesyl diphosphate => di-trans,poly-cis-Undecaprenyl diphosphate. trans,trans-Farnesyl diphosphate + 8 Isopentenyl diphosphate <=> di-trans,poly-cis-Undecaprenyl diphosphate + 8 Diphosphate (R06447, EC 2.5.1.31). Catalysed by undecaprenyl diphosphate synthase: LV716_03725.
  trans,trans-Farnesyl diphosphate => all-trans-Octaprenyl diphosphate. trans,trans-Farnesyl diphosphate + 5 Isopentenyl diphosphate <=> all-trans-Octaprenyl diphosphate + 5 Diphosphate (R09248, EC 2.5.1.90). Catalysed by octaprenyl-diphosphate synthase: LV716_03330.
  S-Farnesyl protein => Protein C-terminal S-farnesyl-L-cysteine. S-Farnesyl protein + H2O <=> Protein C-terminal S-farnesyl-L-cysteine + Peptide (R09845, EC 3.4.24.84). Catalysed by STE24 endopeptidase: LV716_13485.

[Modules complete in this genome]
  C10-C20 isoprenoid biosynthesis, bacteria (M00364)
